One subsystem of Prevotella_sp._TF2-5_[PrespTF25_FD]-draft (thh32/MiMiC2), a genome-scale metabolic model of Prevotella sp.: 3 reactions and 1 gene.

1. 3-aminopropanal:NAD+ oxidoreductase, EC 1.2.1.19, 1.5.1.35
   2 H+ + NADH + beta-Alanine <=> H2O + NAD + 3-Aminopropanal  (cytosol)
   Genes: scaffold00011_43554_44972

2. 4-aminobutanal:NAD+ 1-oxidoreductase, EC 1.2.1.19, 1.5.1.35
   H2O + NAD + 4-Aminobutanal => 2 H+ + NADH + GABA  (cytosol)
   Genes: scaffold00011_43554_44972

3. 1-pyrroline dehydrogenase, EC 1.2.1.19, 1.5.1.35
   2 H2O + NAD + 1-Pyrroline => 2 H+ + NADH + GABA  (cytosol)
   Genes: scaffold00011_43554_44972

Subsystem: L-lysine degradation I